Path2Models BMID000000140294: Fatty acid elongation
Organism: Rhodomicrobium vannielii (strain ATCC 17100 / ATH 3.1.1 / DSM 162 / LMG 4299)
21 reactions and 25 genes.
The model assigns no subsystems; reactions are grouped by the KEGG pathway of their KEGG reaction, so a group may be only a fragment of its pathway. Arrows are two-way because the pipeline did not curate directions.

1. butanoyl-CoA:acetyl-CoA C-butanoyltransferase, EC 2.3.1.155, 2.3.1.16, 2.3.1.9
   CoA + 3-oxohexanoyl-CoA <-> acetyl-CoA(4-) + butanoyl-CoA  (intracellular)
   Genes: Rvan_0023 or Rvan_0045 or Rvan_0557 or Rvan_0850 or Rvan_3408

2. (S)-hydroxyhexanoyl-CoA:NAD+ oxidoreductase, EC 1.1.1.211, 1.1.1.35
   H(+) + NADH(2-) + 3-oxohexanoyl-CoA <-> (S)-3-hydroxyhexanoyl-CoA + NAD(+)  (intracellular)
   Genes: Rvan_0558 or Rvan_0849 or Rvan_2899

3. (S)-Hydroxyhexanoyl-CoA hydro-lyase, EC 4.2.1.-, 4.2.1.17, 4.2.1.74
   H2O + trans-hex-2-enoyl-CoA <-> (S)-3-hydroxyhexanoyl-CoA  (intracellular)
   Genes: Rvan_0558 or Rvan_0849 or Rvan_2233 or Rvan_3413

4. (S)-hydroxyoctanoyl-CoA:NAD+ oxidoreductase, EC 1.1.1.211, 1.1.1.35
   H(+) + NADH(2-) + 3-oxooctanoyl-CoA <-> (S)-3-hydroxyoctanoyl-CoA + NAD(+)  (intracellular)
   Genes: Rvan_0558 or Rvan_0849 or Rvan_2899

5. (S)-Hydroxyoctanoyl-CoA hydro-lyase, EC 4.2.1.17, 4.2.1.74
   H2O + trans-oct-2-enoyl-CoA <-> (S)-3-hydroxyoctanoyl-CoA  (intracellular)
   Genes: Rvan_0558 or Rvan_0849 or Rvan_2233 or Rvan_3413

6. (S)-hydroxydecanoyl-CoA:NAD+ oxidoreductase, EC 1.1.1.211, 1.1.1.35
   H(+) + NADH(2-) + 3-oxodecanoyl-CoA <-> (S)-3-hydroxydecanoyl-CoA + NAD(+)  (intracellular)
   Genes: Rvan_0558 or Rvan_0849 or Rvan_2899

7. (S)-Hydroxydecanoyl-CoA hydro-lyase, EC 4.2.1.17, 4.2.1.74
   H2O + trans-dec-2-enoyl-CoA <-> (S)-3-hydroxydecanoyl-CoA  (intracellular)
   Genes: Rvan_0558 or Rvan_0849 or Rvan_2233 or Rvan_3413 or MetaCyc_GHZT_2004_MONOMER or MetaCyc_GHZT_2269_MONOMER or MetaCyc_GHZT_2301_MONOMER or MetaCyc_GHZT_3113_MONOMER or MetaCyc_GHZT_3373_MONOMER or MetaCyc_GHZT_3459_MONOMER or MetaCyc_GHZT_3461_MONOMER or MetaCyc_GHZT_3653_MONOMER

8. (S)-3-hydroxydodecanoyl-CoA:NAD+ oxidoreductase, EC 1.1.1.211, 1.1.1.35
   H(+) + NADH(2-) + 3-oxolauroyl-CoA <-> (S)-3-hydroxylauroyl-CoA + NAD(+)  (intracellular)
   Genes: Rvan_0558 or Rvan_0849 or Rvan_2899

9. (S)-3-Hydroxydodecanoyl-CoA hydro-lyase, EC 4.2.1.17, 4.2.1.74
   H2O + trans-dodec-2-enoyl-CoA(4-) <-> (S)-3-hydroxylauroyl-CoA  (intracellular)
   Genes: Rvan_0558 or Rvan_0849 or Rvan_2233 or Rvan_3413

10. (S)-3-Hydroxytetradecanoyl-CoA:NAD+ oxidoreductase, EC 1.1.1.211, 1.1.1.35
   H(+) + NADH(2-) + 3-oxotetradecanoyl-CoA <-> (S)-3-hydroxytetradecanoyl-CoA + NAD(+)  (intracellular)
   Genes: Rvan_0558 or Rvan_0849 or Rvan_2899

11. (S)-3-Hydroxytetradecanoyl-CoA hydro-lyase, EC 4.2.1.17, 4.2.1.74
   H2O + trans-tetradec-2-enoyl-CoA <-> (S)-3-hydroxytetradecanoyl-CoA  (intracellular)
   Genes: Rvan_0558 or Rvan_0849 or Rvan_2233 or Rvan_3413

12. (S)-3-Hydroxyhexadecanoyl-CoA:NAD+ oxidoreductase, EC 1.1.1.211, 1.1.1.35
   H(+) + NADH(2-) + 3-oxopalmitoyl-CoA(4-) <-> NAD(+) + (S)-3-hydroxypalmitoyl-CoA  (intracellular)
   Genes: Rvan_0558 or Rvan_0849 or Rvan_2899

13. (S)-3-Hydroxyhexadecanoyl-CoA hydro-lyase, EC 4.2.1.17, 4.2.1.74
   H2O + (E)-hexadec-2-enoyl-CoA <-> (S)-3-hydroxypalmitoyl-CoA  (intracellular)
   Genes: Rvan_0558 or Rvan_0849 or Rvan_2233 or Rvan_3413

14. hexadecanoyl-CoA:NADP+ trans-2-oxidoreductase, EC 1.3.1.38, 1.3.1.8
   H(+) + (E)-hexadec-2-enoyl-CoA + NADPH <-> NADP(+) + palmitoyl-CoA  (intracellular)
   Genes: Rvan_0848 or Rvan_2902

15. trans-Tetradec-2-enoyl-CoA reductase, EC 1.3.1.38, 1.3.1.8
   H(+) + NADPH + trans-tetradec-2-enoyl-CoA <-> myristoyl-CoA(4-) + NADP(+)  (intracellular)
   Genes: Rvan_0848 or Rvan_2902

16. trans-Dodec-2-enoyl-CoA reductase, EC 1.3.1.38, 1.3.1.8
   H(+) + NADPH + trans-dodec-2-enoyl-CoA(4-) <-> lauroyl-CoA(4-) + NADP(+)  (intracellular)
   Genes: Rvan_0848 or Rvan_2902

17. trans-Dec-2-enoyl-CoA reductase, EC 1.3.1.38, 1.3.1.8
   H(+) + trans-dec-2-enoyl-CoA + NADPH <-> decanoyl-CoA + NADP(+)  (intracellular)
   Genes: Rvan_0848 or Rvan_2902

18. trans-Oct-2-enoyl-CoA reductase, EC 1.3.1.38, 1.3.1.8
   H(+) + NADPH + trans-oct-2-enoyl-CoA <-> octanoyl-CoA(4-) + NADP(+)  (intracellular)
   Genes: Rvan_0848 or Rvan_2902

19. trans-Hex-2-enoyl-CoA reductase, EC 1.3.1.38, 1.3.1.8
   H(+) + NADPH + trans-hex-2-enoyl-CoA <-> NADP(+) + hexanoyl-CoA  (intracellular)
   Genes: Rvan_0848 or Rvan_2902

20. acyl-CoA:NADP+ 2-oxidoreductase, EC 1.3.1.37, 1.3.1.38, 1.3.1.8, 1.3.1.93
   H(+) + trans-2,3-didehydroacyl-CoA + NADPH <-> acyl-CoA + NADP(+)  (intracellular)
   Genes: MetaCyc_GHZT_3006_MONOMER

21. Palmitoyl-CoA hydrolase, EC 3.1.2.2, 3.1.2.22
   H2O + palmitoyl-CoA <-> H(+) + palmitate + CoA  (intracellular)
   Genes: Rvan_0135 or Rvan_2309 or Rvan_0873 or Rvan_3445